Cardiolipin Biosynthesis CL(11:0/16:0/i-17:0/22:0) (SMP0184818)

Organism: Homo sapiens
Category: Metabolite Pathway / Metabolic

Summary:
Cardiolipin (CL) is an important component of the inner mitochondrial membrane where it constitutes about 20% of the total lipid composition. It is essential for the optimal function of numerous enzymes that are involved in mitochondrial energy metabolism (Wikipedia). Cardiolipin biosynthesis occurs mainly in the mitochondria, but there also exists an alternative synthesis route for CDP-diacylglycerol that takes place in the endoplasmic reticulum. This second route may supplement this pathway. All membrane-localized enzymes are coloured dark green in the image. First, dihydroxyacetone phosphate (or glycerone phosphate) from glycolysis is used by the cytosolic enzyme glycerol-3-phosphate dehydrogenase [NAD(+)] to synthesize sn-glycerol 3-phosphate. Second, the mitochondrial outer membrane enzyme glycerol-3-phosphate acyltransferase esterifies an acyl-group to the sn-1 position of sn-glycerol 3-phosphate to form 1-acyl-sn-glycerol 3-phosphate (lysophosphatidic acid or LPA). Third, the enzyme 1-acyl-sn-glycerol-3-phosphate acyltransferase converts LPA into phosphatidic acid (PA or 1,2-diacyl-sn-glycerol 3-phosphate) by esterifying an acyl-group to the sn-2 position of the glycerol backbone. PA is then transferred to the inner mitochondrial membrane to continue cardiolipin synthesis. Fourth, magnesium-dependent phosphatidate cytidylyltransferase catalyzes the conversion of PA into CDP-diacylglycerol. Fifth, CDP-diacylglycerol--glycerol-3-phosphate 3-phosphatidyltransferase synthesizes phosphatidylglycerophosphate (PGP). Sixth, phosphatidylglycerophosphatase and protein-tyrosine phosphatase dephosphorylates PGP to form phosphatidylglycerol (PG). Last, cardiolipin synthase catalyzes the synthesis of cardiolipin by transferring a phosphatidyl group from a second CDP-diacylglycerol to PG. It requires a divalent metal cation cofactor.

References:
PMID 16678169, PMID 21173190, PMID 22409430, PMID 16460752, PMID 24549054, PMID 7772607, PMID 14702039, PMID 17974005